Phaseolus_vulgaris_SEED_model (dengxiao01/model_contorl): Pyrimidine metabolism
Organism: Phaseolus vulgaris
59 reactions and 30 genes.
The model file names no subsystems; reactions are grouped by the subsystem or pathway that their identifiers have in BiGG, VMH, KEGG or MetaCyc, so a group may be only a fragment of its pathway.

1. UDP phosphohydrolase, EC 3.6.1.5, 3.6.1.6
   H2O + UDP -> Phosphate + 2 H+ + UMP  (cytosol_0)
   Genes: Phvul.001G096900.1

2. ATP UMP phosphotransferase, EC 2.7.4.14, 2.7.4.22, 2.7.4.4
   ATP + H+ + UMP <-> ADP + UDP  (cytosol_0)
   Genes: Phvul.010G040800.1

3. Uridine 5'-monophosphate phosphohydrolase, EC 3.1.3.5
   H2O + UMP <-> Phosphate + Uridine  (cytosol_0)
   Genes: Phvul.010G137700.1 or Phvul.005G157500.1 or Phvul.007G137100.1

4. Uridine ribohydrolase, EC 3.2.2.3
   H2O + Uridine <-> Uracil + beta-D-Ribofuranose  (cytosol_0)
   Genes: Phvul.001G188700.1

5. UDP phosphohydrolase g0, EC 3.6.1.5, 3.6.1.6
   H2O + UDP -> Phosphate + 2 H+ + UMP  (Golgi_0)
   Genes: Phvul.001G096900.1

6. ATP UDP phosphotransferase, EC 2.7.4.6
   ATP + UDP <-> ADP + UTP  (cytosol_0)
   Genes: Phvul.003G208500.1 or Phvul.002G164200.1 or Phvul.002G298000.1 or Phvul.002G297900.1 or Phvul.010G045400.1

7. UTP phosphohydrolase, EC 3.6.1.15, 3.6.1.39, 3.6.1.5
   H2O + UTP -> Phosphate + UDP + H+  (cytosol_0)
   Genes: Phvul.001G096900.1

8. UTP L glutamine amido ligase ADP forming, EC 6.3.4.2
   H2O + ATP + L-Glutamine + UTP -> ADP + Phosphate + L-Glutamate + CTP + 2 H+  (cytosol_0)
   Genes: Phvul.003G274700.1 or Phvul.007G216100.1 or Phvul.005G044500.1

9. CTP phosphohydrolase, EC 3.6.1.15, 3.6.1.5
   H2O + CTP -> Phosphate + H+ + CDP  (cytosol_0)
   Genes: Phvul.001G096900.1

10. ATP:CMP phosphotransferase, EC 2.7.4.14, 2.7.4.25
   ATP + CMP + H+ <-> ADP + CDP  (cytosol_0)
   Genes: Phvul.010G040800.1

11. CDP phosphohydrolase, EC 3.6.1.5, 3.6.1.6
   H2O + CDP -> Phosphate + CMP + 2 H+  (cytosol_0)
   Genes: Phvul.001G096900.1

12. ATP CDP phosphotransferase, EC 2.7.4.6
   ATP + CDP <-> ADP + CTP  (cytosol_0)
   Genes: Phvul.003G208500.1 or Phvul.002G164200.1 or Phvul.002G298000.1 or Phvul.002G297900.1 or Phvul.010G045400.1

13. ATP UDP phosphotransferase d0, EC 2.7.4.6
   ATP + UDP <-> ADP + UTP  (stroma_0)
   Genes: Phvul.003G208500.1 or Phvul.002G164200.1 or Phvul.002G298000.1 or Phvul.002G297900.1 or Phvul.010G045400.1

14. ATP UDP phosphotransferase m0, EC 2.7.4.6
   ATP + UDP <-> ADP + UTP  (mitochondria_0)
   Genes: Phvul.003G208500.1 or Phvul.002G164200.1 or Phvul.002G298000.1 or Phvul.002G297900.1 or Phvul.010G045400.1

15. ATP UDP phosphotransferase n0, EC 2.7.4.6
   ATP + UDP <-> ADP + UTP  (nucleus_0)
   Genes: Phvul.003G208500.1 or Phvul.002G164200.1 or Phvul.002G298000.1 or Phvul.002G297900.1 or Phvul.010G045400.1

16. ATP UDP phosphotransferase x0, EC 2.7.4.6
   ATP + UDP <-> ADP + UTP  (peroxisome_0)
   Genes: Phvul.003G208500.1 or Phvul.002G164200.1 or Phvul.002G298000.1 or Phvul.002G297900.1 or Phvul.010G045400.1

17. UTP phosphohydrolase g0, EC 3.6.1.15, 3.6.1.39, 3.6.1.5
   H2O + UTP -> Phosphate + UDP + H+  (Golgi_0)
   Genes: Phvul.001G096900.1

18. Cytidine-5'-monophosphate phosphohydrolase, EC 3.1.3.5, 3.1.3.91
   H2O + CMP <-> Phosphate + Cytidine  (cytosol_0)
   Genes: Phvul.010G137700.1 or Phvul.005G157500.1 or Phvul.007G137100.1

19. CTP phosphohydrolase g0, EC 3.6.1.15, 3.6.1.5
   H2O + CTP -> Phosphate + H+ + CDP  (Golgi_0)
   Genes: Phvul.001G096900.1

20. CDP phosphohydrolase g0, EC 3.6.1.5, 3.6.1.6
   H2O + CDP -> Phosphate + CMP + 2 H+  (Golgi_0)
   Genes: Phvul.001G096900.1

21. ATP CDP phosphotransferase d0, EC 2.7.4.6
   ATP + CDP <-> ADP + CTP  (stroma_0)
   Genes: Phvul.003G208500.1 or Phvul.002G164200.1 or Phvul.002G298000.1 or Phvul.002G297900.1 or Phvul.010G045400.1

22. ATP CDP phosphotransferase m0, EC 2.7.4.6
   ATP + CDP <-> ADP + CTP  (mitochondria_0)
   Genes: Phvul.003G208500.1 or Phvul.002G164200.1 or Phvul.002G298000.1 or Phvul.002G297900.1 or Phvul.010G045400.1

23. ATP CDP phosphotransferase n0, EC 2.7.4.6
   ATP + CDP <-> ADP + CTP  (nucleus_0)
   Genes: Phvul.003G208500.1 or Phvul.002G164200.1 or Phvul.002G298000.1 or Phvul.002G297900.1 or Phvul.010G045400.1

24. ATP CDP phosphotransferase x0, EC 2.7.4.6
   ATP + CDP <-> ADP + CTP  (peroxisome_0)
   Genes: Phvul.003G208500.1 or Phvul.002G164200.1 or Phvul.002G298000.1 or Phvul.002G297900.1 or Phvul.010G045400.1

25. hydrogen carbonate L glutamine amido ligase ADP forming carbamate phosphorylating d0, EC 6.3.5.5
   H2O + 2 ATP + L-Glutamine + H2CO3 -> 2 ADP + Phosphate + L-Glutamate + 2 H+ + Carbamoylphosphate  (stroma_0)
   Genes: Phvul.005G137400.1 or Phvul.009G147600.1

26. Carbamoyl-phosphate:L-aspartate carbamoyltransferase, EC 2.1.3.2
   L-Aspartate + Carbamoylphosphate <-> Phosphate + H+ + N-Carbamoyl-L-aspartate  (stroma_0)
   Genes: unknown gene

27. (S)-Dihydroorotate amidohydrolase, EC 3.5.2.3
   H2O + S-Dihydroorotate <-> H+ + N-Carbamoyl-L-aspartate  (stroma_0)
   Genes: Phvul.011G119600.1 or Phvul.010G107600.1

28. 5,6-Dihydrouracil:NADP+ oxidoreductase, EC 1.3.1.2
   NADP + Hydrouracil <-> NADPH + H+ + Uracil  (stroma_0)
   Genes: Phvul.004G148000.1

29. UMP diphosphate phospho alpha D ribosyltransferase d0, EC 2.4.2.9
   Uracil + PRPP -> PPi + H+ + UMP  (stroma_0)
   Genes: Phvul.010G015300.1

30. dCMP aminohydrolase, EC 3.5.4.12
   H2O + H+ + dCMP -> NH3 + dUMP  (cytosol_0)
   Genes: Phvul.003G211300.1

31. 5,10-Methylenetetrahydrofolate:dUMP C-methyltransferase, EC 2.1.1.45
   5-10-Methylenetetrahydrofolate + dUMP -> dTMP + Dihydrofolate  (cytosol_0)
   Genes: Phvul.011G043000.1 or Phvul.009G022100.1

32. ATP:dTMP phosphotransferase, EC 2.7.4.12, 2.7.4.13, 2.7.4.9
   ATP + H+ + dTMP <-> ADP + dTDP  (cytosol_0)
   Genes: Phvul.005G072200.1

33. dTDP phosphohydrolase, EC 3.6.1.5, 3.6.1.6
   H2O + dTDP -> Phosphate + 2 H+ + dTMP  (cytosol_0)
   Genes: Phvul.001G096900.1

34. ATP dTDP phosphotransferase, EC 2.7.4.6
   ATP + dTDP <-> ADP + TTP  (cytosol_0)
   Genes: Phvul.003G208500.1 or Phvul.002G164200.1 or Phvul.002G298000.1 or Phvul.002G297900.1 or Phvul.010G045400.1

35. dTTP nucleotidohydrolase, EC 3.6.1.15, 3.6.1.39, 3.6.1.5
   H2O + TTP -> Phosphate + H+ + dTDP  (cytosol_0)
   Genes: Phvul.001G096900.1

36. Orotidine 5 phosphate diphosphate phospho alpha D ribosyl transferase, EC 2.4.2.10
   PRPP + Orotate -> PPi + H+ + Orotidylic acid  (cytosol_0)
   Genes: Phvul.005G029300.1 or Phvul.011G207800.1

37. orotidine 5 phosphate carboxy lyase UMP forming, EC 4.1.1.23
   H+ + Orotidylic acid -> CO2 + UMP  (cytosol_0)
   Genes: Phvul.005G029300.1 or Phvul.011G207800.1

38. (S)-Dihydroorotate amidohydrolase, EC 3.5.2.3
   H2O + S-Dihydroorotate <-> H+ + N-Carbamoyl-L-aspartate  (cytosol_0)
   Genes: Phvul.011G119600.1 or Phvul.010G107600.1

39. ATP dTDP phosphotransferase d0, EC 2.7.4.6
   ATP + dTDP <-> ADP + TTP  (stroma_0)
   Genes: Phvul.003G208500.1 or Phvul.002G164200.1 or Phvul.002G298000.1 or Phvul.002G297900.1 or Phvul.010G045400.1

40. ATP dTDP phosphotransferase n0, EC 2.7.4.6
   ATP + dTDP <-> ADP + TTP  (nucleus_0)
   Genes: Phvul.003G208500.1 or Phvul.002G164200.1 or Phvul.002G298000.1 or Phvul.002G297900.1 or Phvul.010G045400.1

41. ATP dTDP phosphotransferase x0, EC 2.7.4.6
   ATP + dTDP <-> ADP + TTP  (peroxisome_0)
   Genes: Phvul.003G208500.1 or Phvul.002G164200.1 or Phvul.002G298000.1 or Phvul.002G297900.1 or Phvul.010G045400.1

42. ATP:dTMP phosphotransferase, EC 2.7.4.12, 2.7.4.13, 2.7.4.9
   ATP + H+ + dTMP <-> ADP + dTDP  (mitochondria_0)
   Genes: Phvul.005G072200.1

43. ATP dTDP phosphotransferase m0, EC 2.7.4.6
   ATP + dTDP <-> ADP + TTP  (mitochondria_0)
   Genes: Phvul.003G208500.1 or Phvul.002G164200.1 or Phvul.002G298000.1 or Phvul.002G297900.1 or Phvul.010G045400.1

44. dTTP nucleotidohydrolase, EC 3.6.1.15, 3.6.1.39, 3.6.1.5
   H2O + TTP -> Phosphate + H+ + dTDP  (Golgi_0)
   Genes: Phvul.001G096900.1

45. dTDP phosphohydrolase g0, EC 3.6.1.5, 3.6.1.6
   H2O + dTDP -> Phosphate + 2 H+ + dTMP  (Golgi_0)
   Genes: Phvul.001G096900.1

46. 5,6-Dihydrouracil amidohydrolase, EC 3.5.2.2
   H2O + Hydrouracil -> H+ + 3-Ureidopropanoate  (cytosol_0)
   Genes: Phvul.008G202200.1 or Phvul.006G204400.1

47. N-Carbamoyl-beta-alanine amidohydrolase, EC 3.5.1.6
   H2O + 2 H+ + 3-Ureidopropanoate -> CO2 + NH3 + beta-Alanine  (cytosol_0)
   Genes: Phvul.002G213100.1

48. 5,6-Dihydrouracil amidohydrolase, EC 3.5.2.2
   H2O + Hydrouracil -> H+ + 3-Ureidopropanoate  (endoplasmic_Reticulum_0)
   Genes: Phvul.008G202200.1 or Phvul.006G204400.1

49. ATP dCDP phosphotransferase, EC 2.7.4.6
   ATP + dCDP <-> ADP + dCTP  (cytosol_0)
   Genes: Phvul.003G208500.1 or Phvul.002G164200.1 or Phvul.002G298000.1 or Phvul.002G297900.1 or Phvul.010G045400.1

50. ATP dCDP phosphotransferase d0, EC 2.7.4.6
   ATP + dCDP <-> ADP + dCTP  (stroma_0)
   Genes: Phvul.003G208500.1 or Phvul.002G164200.1 or Phvul.002G298000.1 or Phvul.002G297900.1 or Phvul.010G045400.1

51. ATP dCDP phosphotransferase m0, EC 2.7.4.6
   ATP + dCDP <-> ADP + dCTP  (mitochondria_0)
   Genes: Phvul.003G208500.1 or Phvul.002G164200.1 or Phvul.002G298000.1 or Phvul.002G297900.1 or Phvul.010G045400.1

52. ATP dCDP phosphotransferase n0, EC 2.7.4.6
   ATP + dCDP <-> ADP + dCTP  (nucleus_0)
   Genes: Phvul.003G208500.1 or Phvul.002G164200.1 or Phvul.002G298000.1 or Phvul.002G297900.1 or Phvul.010G045400.1

53. ATP dCDP phosphotransferase x0, EC 2.7.4.6
   ATP + dCDP <-> ADP + dCTP  (peroxisome_0)
   Genes: Phvul.003G208500.1 or Phvul.002G164200.1 or Phvul.002G298000.1 or Phvul.002G297900.1 or Phvul.010G045400.1

54. ATP dUDP phosphotransferase, EC 2.7.4.6
   ATP + dUDP <-> ADP + dUTP  (cytosol_0)
   Genes: Phvul.003G208500.1 or Phvul.002G164200.1 or Phvul.002G298000.1 or Phvul.002G297900.1 or Phvul.010G045400.1

55. dUTP nucleotidohydrolase, EC 3.6.1.19, 3.6.1.23
   H2O + dUTP -> PPi + 2 H+ + dUMP  (cytosol_0)
   Genes: Phvul.008G243100.1

56. ATP dUDP phosphotransferase d0, EC 2.7.4.6
   ATP + dUDP <-> ADP + dUTP  (stroma_0)
   Genes: Phvul.003G208500.1 or Phvul.002G164200.1 or Phvul.002G298000.1 or Phvul.002G297900.1 or Phvul.010G045400.1

57. ATP dUDP phosphotransferase m0, EC 2.7.4.6
   ATP + dUDP <-> ADP + dUTP  (mitochondria_0)
   Genes: Phvul.003G208500.1 or Phvul.002G164200.1 or Phvul.002G298000.1 or Phvul.002G297900.1 or Phvul.010G045400.1

58. ATP dUDP phosphotransferase n0, EC 2.7.4.6
   ATP + dUDP <-> ADP + dUTP  (nucleus_0)
   Genes: Phvul.003G208500.1 or Phvul.002G164200.1 or Phvul.002G298000.1 or Phvul.002G297900.1 or Phvul.010G045400.1

59. ATP dUDP phosphotransferase x0, EC 2.7.4.6
   ATP + dUDP <-> ADP + dUTP  (peroxisome_0)
   Genes: Phvul.003G208500.1 or Phvul.002G164200.1 or Phvul.002G298000.1 or Phvul.002G297900.1 or Phvul.010G045400.1